complete metabolite info (LewisLabUCSD/celegans_reconciliation): coenzyme A biosynthesis
Organism: an organism or community that the file does not name
5 reactions and 5 genes.

- pmllys [cytosol] + L-Allo-threonine [cytosol] → D-4'-Phosphopantothenate [cytosol] + 2 Guanine [mitochondrion] + Adenosylcobalamin [nucleus]. Pantothenate kinase (EC 2.7.1.33), encoded by pnk-4. proteins: C42D8.3
- D-4'-Phosphopantothenate [cytosol] + cyanala [mitochondrion] + ctacp [extracellular space] ⇌ N-((R)-4-Phosphopantothenoyl)-L-cysteine [cytosol] + polypeptide [cytosol] + Guanine [mitochondrion] + clpn_BAC [extracellular space]. Phosphopantothenate--cysteine ligase (EC 6.3.2.5), encoded by Y71H2AM.6. proteins: MONOMER909-3096
- N-((R)-4-Phosphopantothenoyl)-L-cysteine [cytosol] + Guanine [mitochondrion] ⇌ Carbon monoxide [extracellular space] + pail3p [cytosol]. Phosphopantothenoylcysteine decarboxylase (EC 4.1.1.36), encoded by F25H9.6. proteins: F25H9.6
- pail3p + L-Allo-threonine → polypeptide + Dopamine 3-O-sulfate in the cytosol. Pantetheine-phosphate adenylyltransferase (EC 2.7.7.3), encoded by Y65B4A.8. proteins: Y65B4A.8
- L-Allo-threonine [cytosol] + Dopamine 3-O-sulfate [cytosol] → 2 Guanine [mitochondrion] + Adenosylcobalamin [nucleus] + CO2 [nucleus]. Dephospho-CoA kinase (EC 2.7.1.24), encoded by (Y65B4A.8) or (T05G5.5). proteins: Y65B4A.8, T05G5.5